AGORA2 Escherichia coli MP021017 9: Pentose phosphate pathway
Organism: Escherichia coli MP021017 9
30 reactions and 43 genes.

- 5-Dehydro-D-gluconate + H+ + NADPH <=> D-gluconate + NADP+ in the cytosol. 5-dehydro-D-gluconate reductase (EC 1.1.1.69), no gene assigned. MetaNetX MNXR7181.
- ATP + D-gluconate => 6-Phospho-D-gluconate + ADP + H+ in the cytosol. gluconokinase (EC 2.7.1.12), encoded by (ECMP0210179_RS19340 or WP_000108330.1) or (ECMP0210179_RS19340 or WP_000108330.1). Rhea 19436; KEGG R01737; MetaNetX MNXR100390.
- 6-Phospho-D-gluconate => 2-Dehydro-3-deoxy-D-gluconate 6-phosphate + H2O in the cytosol. 6-phosphogluconate dehydratase (EC 4.2.1.12), encoded by 1116063.3.2041_2.peg. MetaNetX MNXR1874.
- 2-Dehydro-3-deoxy-D-gluconate 6-phosphate => Glyceraldehyde 3-phosphate + Pyruvate in the cytosol. 2-dehydro-3-deoxy-phosphogluconate aldolase (EC 4.1.2.14), no gene assigned.
- 2-deoxy-D-ribose 5-phosphate(2-) <=> Acetaldehyde + Glyceraldehyde 3-phosphate in the cytosol. 2-Deoxy-D-ribose-5-phosphate acetaldehyde-lyase (EC 4.1.2.4), encoded by ECMP0210179_RS00390. MetaNetX MNXR50871.
- Glyceraldehyde 3-phosphate + Sedoheptulose 7-phosphate <=> D-Erythrose 4-phosphate + D-Fructose 6-phosphate in the cytosol. Transaldolase (EC 2.2.1.2), encoded by 1116063.3.108_41.peg or 1116063.3.2702_41.peg. KEGG R01827; MetaNetX MNXR104715.
- Sedoheptulose 1,7-bisphosphate <=> Dihydroxyacetone phosphate + D-Erythrose 4-phosphate in the cytosol. Sedoheptulose 1,7-bisphosphate D-glyceraldehyde-3-phosphate-lyase (EC 4.1.2.13), encoded by (ECMP0210179_RS26730 or ECMP0210179_RS16570) or ECMP0210179_RS11715 or WP_001488970.1. MetaNetX MNXR2186.
- D-Erythrose 4-phosphate + D-xylulose 5-phosphate(2-) <=> D-Fructose 6-phosphate + Glyceraldehyde 3-phosphate in the cytosol. Transketolase (EC 2.2.1.1), encoded by 1116063.3.2703_42.peg or 1116063.3.3308_42.peg. KEGG R01830; MetaNetX MNXR104869.
- H+ + Thiamine diphosphate + D-xylulose 5-phosphate(2-) <=> alpha,beta-Dihydroxyethyl-ThDP + Glyceraldehyde 3-phosphate in the cytosol. D-xylulose-5-phosphate:thiamin diphosphate glycolaldehydetransferase, encoded by WP_001408462.1.
- alpha-D-Ribose 5-phosphate + D-xylulose 5-phosphate(2-) <=> Glyceraldehyde 3-phosphate + Sedoheptulose 7-phosphate in the cytosol. Transketolase (EC 2.2.1.1), encoded by 1116063.3.2703_42.peg or 1116063.3.3308_42.peg. MetaNetX MNXR104868.
- ATP + Sedoheptulose 7-phosphate => ADP + H+ + Sedoheptulose 1,7-bisphosphate in the cytosol. ATPSedoheptulose 7-phosphate 1-phosphotransferase (EC 2.7.1.11), encoded by ECMP0210179_RS22005. MetaNetX MNXR4174.
- 6-Phospho-D-gluconate + NADP+ => CO2 + NADPH + D-ribulose 5-phosphate(2-) in the cytosol. Phosphogluconate Dehydrogenase (EC 1.1.1.351, 1.1.1.44), encoded by 1116063.3.2260_18.peg. Rhea 10119; KEGG R01528; MetaNetX MNXR100389.
- D-ribulose 5-phosphate(2-) <=> D-xylulose 5-phosphate(2-) in the cytosol. Ribulose 5-Phosphate 3-Epimerase (EC 5.1.3.1), encoded by WP_000816280.1 or ECMP0210179_RS19090. KEGG R01529; MetaNetX MNXR104083.
- alpha-D-Ribose 5-phosphate <=> D-ribulose 5-phosphate(2-) in the cytosol. Ribose-5-Phosphate Isomerase (EC 5.3.1.6), encoded by 1116063.3.4604_40.peg. MetaNetX MNXR104084.
- ATP + 2-deoxy-D-ribose => 2-deoxy-D-ribose 5-phosphate(2-) + ADP + H+ in the cytosol. Deoxyribokinase (EC 2.7.1.15), encoded by WP_001461830.1 or ECMP0210179_RS21175 or WP_001300603.1. Rhea 30874; KEGG R02750; MetaNetX MNXR97781.
- 2-Deoxy-D-ribose 1-phosphate <=> 2-deoxy-D-ribose 5-phosphate(2-) in the cytosol. 2-Deoxy-D-Ribose 1-Phosphate 1, 5-Phosphomutase Ec:5.4.2.7, encoded by (WP_000090615.1 or ECMP0210179_RS00400 or WP_001412351.1) or ECMP0210179_RS23500. MetaNetX MNXR4396.
- D-Glucose 6-phosphate + NADP+ => 6-phospho-D-glucono-1,5-lactone + H+ + NADPH in the cytosol. glucose 6-phosphate dehydrogenase, encoded by WP_000301727.1 or ECMP0210179_RS10280.
- 6-phospho-D-glucono-1,5-lactone + H2O => 6-Phospho-D-gluconate + H+ in the cytosol. 6-Phosphogluconolactonase (EC 3.1.1.31), encoded by 1116063.3.796_32.peg. Rhea 12559; KEGG R02035; MetaNetX MNXR102539.
- D-glucose [periplasm] + H2O [periplasm] + Ubiquinone-8 [cytosol] => D-gluconate [periplasm] + H+ [periplasm] + Ubiquinol-8 [cytosol]. Glucose dehydrogenase (ubiquinone-8 as acceptor), periplasmatic, no gene assigned.
- D-glucose + Ubiquinone-8 => Gluconolactone + Ubiquinol-8 in the cytosol. D-glucose:ubiquinone oxidoreductase, encoded by WP_001408222.1.
- beta D-glucose + Menaquinone 8 <=> Gluconolactone + Menaquinol 8 in the cytosol. beta-D-Glucose:quinone 1-oxoreductase (menaquinone), encoded by 1116063.3.226_17.peg.
- beta D-glucose + Ubiquinone-8 => Gluconolactone + Ubiquinol-8 in the cytosol. beta-D-Glucose:quinone 1-oxoreductase (ubiquinone), irreversible, encoded by 1116063.3.226_17.peg.
- Sedoheptulose + ATP <=> Sedoheptulose 1-phosphate + ADP + H+ in the cytosol. ATP:Sedoheptulose 1-Phosphotransferase (EC 2.7.1.3), encoded by ECMP0210179_RS22350. KEGG R03819.
- 5-Dehydro-D-gluconate + H+ + NADH <=> L-Idonate + NAD+ in the cytosol. L-idonate 5-dehydrogenase (EC 1.1.1.264), no gene assigned. MetaNetX MNXR21918.
- alpha-D-Ribose 1-phosphate <=> alpha-D-Ribose 5-phosphate in the cytosol. Phosphopentomutase (EC 5.4.2.-, 5.4.2.2, 5.4.2.7), encoded by (WP_001412351.1 or WP_000090615.1 or ECMP0210179_RS00400) or (WP_000775794.1 or ECMP0210179_RS06965) or ECMP0210179_RS23500. MetaNetX MNXR103115.
- ATP + alpha-D-Ribose 5-phosphate <=> AMP + H+ + 5-Phospho-alpha-D-ribose 1-diphosphate in the cytosol. Phosphoribosylpyrophosphate Synthetase (EC 2.7.6.1), encoded by (ECMP0210179_RS06370 or WP_001489459.1) or WP_001685419.1. MetaNetX MNXR103215.
- ATP + D-ribose => ADP + H+ + alpha-D-Ribose 5-phosphate in the cytosol. Ribokinase (EC 2.7.1.15), encoded by WP_001300603.1 or ECMP0210179_RS21175 or WP_001461830.1. MetaNetX MNXR103431.
- ATP + D-ribulose => ADP + H+ + D-ribulose 5-phosphate(2-) in the cytosol. D-Ribulokinase (EC 2.7.1.47), encoded by (WP_001408196.1 or ECMP0210179_RS00820) or ECMP0210179_RS11695 or (ECMP0210179_RS11750 or WP_001195566.1).
- ATP + L-Ribulose => ADP + H+ + L-Ribulose 5-phosphate in the cytosol. L-ribulokinase (L-ribulose) (EC 2.7.1.16), encoded by ECMP0210179_RS00820 or WP_001408196.1. MetaNetX MNXR5448.
- ATP + D-xylulose => ADP + H+ + D-xylulose 5-phosphate(2-) in the cytosol. Xylulokinase (EC 2.7.1.17), encoded by ECMP0210179_RS20045 or ECMP0210179_RS11670. KEGG R01639; MetaNetX MNXR105255.